Cardiolipin Biosynthesis CL(16:0/18:4(6Z,9Z,12Z,15Z)/16:0/18:2(9Z,12Z)) (SMP0206684)

Organism: Homo sapiens
Category: Metabolite Pathway / Metabolic

Summary:
Cardiolipin (CL) is an important component of the inner mitochondrial membrane where it constitutes about 20% of the total lipid composition. It is essential for the optimal function of numerous enzymes that are involved in mitochondrial energy metabolism (Wikipedia). Cardiolipin biosynthesis occurs mainly in the mitochondria, but there also exists an alternative synthesis route for CDP-diacylglycerol that takes place in the endoplasmic reticulum. This second route may supplement this pathway. All membrane-localized enzymes are coloured dark green in the image. First, dihydroxyacetone phosphate (or glycerone phosphate) from glycolysis is used by the cytosolic enzyme glycerol-3-phosphate dehydrogenase [NAD(+)] to synthesize sn-glycerol 3-phosphate. Second, the mitochondrial outer membrane enzyme glycerol-3-phosphate acyltransferase esterifies an acyl-group to the sn-1 position of sn-glycerol 3-phosphate to form 1-acyl-sn-glycerol 3-phosphate (lysophosphatidic acid or LPA). Third, the enzyme 1-acyl-sn-glycerol-3-phosphate acyltransferase converts LPA into phosphatidic acid (PA or 1,2-diacyl-sn-glycerol 3-phosphate) by esterifying an acyl-group to the sn-2 position of the glycerol backbone. PA is then transferred to the inner mitochondrial membrane to continue cardiolipin synthesis. Fourth, magnesium-dependent phosphatidate cytidylyltransferase catalyzes the conversion of PA into CDP-diacylglycerol. Fifth, CDP-diacylglycerol--glycerol-3-phosphate 3-phosphatidyltransferase synthesizes phosphatidylglycerophosphate (PGP). Sixth, phosphatidylglycerophosphatase and protein-tyrosine phosphatase dephosphorylates PGP to form phosphatidylglycerol (PG). Last, cardiolipin synthase catalyzes the synthesis of cardiolipin by transferring a phosphatidyl group from a second CDP-diacylglycerol to PG. It requires a divalent metal cation cofactor.

Reactions among these elements:
1. Dihydroxyacetone phosphate + NADH => Glycerol 3-phosphate + NAD; catalyst: Glycerol-3-phosphate dehydrogenase [NAD(+)], cytoplasmic (GPD1)
2. LysoPA(16:0/0:0) + Stearidonoyl-CoA => Coenzyme A + PA(16:0/18:4(6Z,9Z,12Z,15Z)); catalyst: 1-Acyl-sn-glycerol-3-phosphate acyltransferase epsilon

Proteins:
Glycerol-3-phosphate dehydrogenase [NAD(+)], cytoplasmic (GPD1, P21695); 1-Acyl-sn-glycerol-3-phosphate acyltransferase epsilon (AGPAT5, Q9NUQ2); Phosphatidate cytidylyltransferase 2 (CDS2, O95674); CDP-diacylglycerol--glycerol-3-phosphate 3-phosphatidyltransferase, mitochondrial (PGS1, Q32NB8); Phosphatidylglycerophosphatase and protein-tyrosine phosphatase 1 (PTPMT1, Q8WUK0); Cardiolipin synthase (CRLS1, Q9UJA2); Glycerol-3-phosphate acyltransferase

Genes in the diagram:
GPAM

Metabolites:
CDP-DG(16:0/18:2(9Z,12Z)); Coenzyme A; Cytidine monophosphate; Cytidine triphosphate; Dihydroxyacetone phosphate; Glycerol 3-phosphate; Hydrogen Ion; LysoPA(16:0/0:0); NAD; NADH; PA(16:0/18:4(6Z,9Z,12Z,15Z)); PG(16:0/16:0); Phosphate; Pyrophosphate; Stearidonoyl-CoA; Water

References:
PMID 16678169, PMID 21173190, PMID 22409430, PMID 16460752, PMID 24549054, PMID 7772607, PMID 14702039, PMID 17974005